# Nucleotide metabolism - Corynebacterium casei
KEGG pathway ccg01232
Organism: Corynebacterium casei (Prokaryotes > Bacteria > Actinomycetota > Corynebacterium)
Projected from a reference pathway through KEGG orthologs, so not all of it need apply to this organism.
Class: Pathway map

[Deoxyribonucleotide biosynthesis, ADP/GDP/CDP/UDP => dATP/dGTP/dCTP/dUTP (module M00053, complete in this genome)]
(1) ADP => dADP. dADP + Thioredoxin disulfide + H2O <=> Thioredoxin + ADP (R02017, EC 1.17.4.1). Catalysed by ribonucleoside-diphosphate reductase alpha chain: CCASEI_11885; ribonucleoside-diphosphate reductase beta chain: nrdF (CCASEI_01355), CCASEI_11875.
(2) dADP <=> dATP. ATP + dADP <=> ADP + dATP (R01137, EC 2.7.4.6). Catalysed by nucleoside-diphosphate kinase: ndk (CCASEI_10985).
(3) New starting compound: GDP => dGDP. dGDP + Thioredoxin disulfide + H2O <=> GDP + Thioredoxin (R02019, EC 1.17.4.1). Catalysed by ribonucleoside-diphosphate reductase alpha chain: CCASEI_11885; ribonucleoside-diphosphate reductase beta chain: nrdF, CCASEI_11875.
(4) dGDP <=> dGTP. ATP + dGDP <=> ADP + dGTP (R01857, EC 2.7.4.6). Catalysed by nucleoside-diphosphate kinase: ndk.
(5) New starting compound: CDP => dCDP. dCDP + Thioredoxin disulfide + H2O <=> Thioredoxin + CDP (R02024, EC 1.17.4.1). Catalysed by ribonucleoside-diphosphate reductase alpha chain: CCASEI_11885; ribonucleoside-diphosphate reductase beta chain: nrdF, CCASEI_11875.
(6) dCDP <=> dCTP. ATP + dCDP <=> ADP + dCTP (R02326, EC 2.7.4.6). Catalysed by nucleoside-diphosphate kinase: ndk.
(7) New starting compound: UDP <=> dUDP. dUDP + Thioredoxin disulfide + H2O <=> Thioredoxin + UDP (R02018, EC 1.17.4.1). Catalysed by ribonucleoside-diphosphate reductase alpha chain: CCASEI_11885; ribonucleoside-diphosphate reductase beta chain: nrdF, CCASEI_11875.
(8) dUDP <=> dUTP. ATP + dUDP <=> ADP + dUTP (R02331, EC 2.7.4.6). Catalysed by nucleoside-diphosphate kinase: ndk.

[Pyrimidine deoxyribonucleotide biosynthesis, UDP => dTTP (module M00938, complete in this genome)]
(1) UDP <=> dUDP. Reaction R02018 (CCASEI_11885, nrdF, CCASEI_11875), as in step 7 of module M00053.
(2) dUDP <=> dUTP. Reaction R02331 (ndk), as in step 8 of module M00053.
(3) dUTP => dUMP. dUTP + H2O <=> dUMP + Diphosphate (R02100, EC 3.6.1.23). Catalysed by dUTP diphosphatase: CCASEI_06625.
(4) dUMP => dTMP. dUMP + 5,10-Methylenetetrahydrofolate <=> Dihydrofolate + dTMP (R02101, EC 2.1.1.45). Catalysed by thymidylate synthase: thyA (CCASEI_10205). Alternatively: 5,10-Methylenetetrahydrofolate + dUMP + NADPH + H+ <=> Tetrahydrofolate + dTMP + NADP+ (R06613, EC 2.1.1.148). Catalysed by thymidylate synthase (FAD): thyX (CCASEI_06250).
(5) dTMP => dTDP. ATP + dTMP <=> ADP + dTDP (R02094, EC 2.7.4.9). Catalysed by dTMP kinase: CCASEI_10765.
(6) dTDP <=> dTTP. ATP + dTDP <=> ADP + dTTP (R02093, EC 2.7.4.6). Catalysed by nucleoside-diphosphate kinase: ndk.

[Guanine ribonucleotide biosynthesis, IMP => GDP,GTP (module M00050, complete in this genome)]
(1) IMP => Xanthosine 5'-phosphate. IMP + NAD+ + H2O <=> Xanthosine 5'-phosphate + NADH + H+ (R01130, EC 1.1.1.205). Catalysed by IMP dehydrogenase: CCASEI_03150, CCASEI_03155.
(2) Xanthosine 5'-phosphate => GMP. ATP + Xanthosine 5'-phosphate + Ammonia <=> AMP + Diphosphate + GMP (R01230, EC 6.3.5.2). Catalysed by GMP synthase (glutamine-hydrolysing): guaA (CCASEI_03175). Alternatively: ATP + Xanthosine 5'-phosphate + L-Glutamine + H2O <=> AMP + Diphosphate + GMP + L-Glutamate (R01231, EC 6.3.5.2). Catalysed by GMP synthase (glutamine-hydrolysing): guaA.
(3) GMP <=> GDP. ATP + GMP <=> ADP + GDP (R00332, EC 2.7.4.8). Catalysed by guanylate kinase: gmk (CCASEI_07595).
(4) GDP <=> GTP. ATP + GDP <=> ADP + GTP (R00330, EC 2.7.4.6). Catalysed by nucleoside-diphosphate kinase: ndk.

[Pyrimidine ribonucleotide biosynthesis, UMP => UDP/UTP,CDP/CTP (module M00052, complete in this genome)]
(1) UMP <=> UDP. ATP + UMP <=> ADP + UDP (R00158, EC 2.7.4.22). Catalysed by uridylate kinase: pyrH (CCASEI_06040).
(2) UDP <=> UTP. ATP + UDP <=> ADP + UTP (R00156, EC 2.7.4.6). Catalysed by nucleoside-diphosphate kinase: ndk.
(3) UTP => CTP. ATP + UTP + Ammonia <=> ADP + Orthophosphate + CTP (R00571, EC 6.3.4.2). Catalysed by CTP synthase: pyrG (CCASEI_04865). Alternatively: ATP + UTP + L-Glutamine + H2O <=> ADP + Orthophosphate + CTP + L-Glutamate (R00573, EC 6.3.4.2). Catalysed by CTP synthase: pyrG.
(4) CTP <=> CDP. ATP + CDP <=> ADP + CTP (R00570, EC 2.7.4.6). Catalysed by nucleoside-diphosphate kinase: ndk.

[Adenine ribonucleotide biosynthesis, IMP => ADP,ATP (module M00049, complete in this genome)]
(1) IMP => N6-(1,2-Dicarboxyethyl)-AMP. GTP + IMP + L-Aspartate <=> GDP + Orthophosphate + N6-(1,2-Dicarboxyethyl)-AMP (R01135, EC 6.3.4.4). Catalysed by adenylosuccinate synthase: CCASEI_12800.
(2) N6-(1,2-Dicarboxyethyl)-AMP => AMP. N6-(1,2-Dicarboxyethyl)-AMP <=> Fumarate + AMP (R01083, EC 4.3.2.2). Catalysed by adenylosuccinate lyase: CCASEI_12285.
(3) AMP <=> ADP. ATP + AMP <=> 2 ADP (R00127, EC 2.7.4.3). Catalysed by adenylate kinase: adk (CCASEI_02930).
(4) ADP <=> ATP. ATP + NDP <=> ADP + Nucleoside triphosphate (R00331, EC 2.7.4.6). Catalysed by nucleoside-diphosphate kinase: ndk.

[Adenine ribonucleotide degradation, AMP => Urate (module M00958, partly present)]
(1) AMP => IMP. Reaction R00181. No gene is listed for this step.
(2) IMP => Inosine. IMP + H2O <=> Inosine + Orthophosphate (R01126, EC 3.1.3.5). Catalysed by 5'-nucleotidase: CCASEI_06805; 5'-nucleotidase: CCASEI_05070.
(3) From the substrate of step 1: AMP => Adenosine. AMP + H2O <=> Adenosine + Orthophosphate (R00183, EC 3.1.3.5). Catalysed by 5'-nucleotidase: CCASEI_06805; 5'-nucleotidase: CCASEI_05070.
(4) Adenosine => Inosine. Adenosine + H2O <=> Inosine + Ammonia (R01560, EC 3.5.4.4). Catalysed by adenosine deaminase: CCASEI_03410; purine-nucleoside/S-methyl-5'-thioadenosine phosphorylase / adenosine deaminase: CCASEI_05530.
(5) Inosine <=> Hypoxanthine. Inosine + Orthophosphate <=> Hypoxanthine + alpha-D-Ribose 1-phosphate (R01863, EC 2.4.2.1). Catalysed by purine-nucleoside/S-methyl-5'-thioadenosine phosphorylase / adenosine deaminase: CCASEI_05530.
(6) Hypoxanthine => Xanthine. Reaction R01768 or R01769. No gene is listed for this step.
(7) Xanthine => Urate. Reaction R02103 or R02107. No gene is listed for this step.

[Guanine ribonucleotide degradation, GMP => Urate (module M00959, partly present)]
(1) GMP => Guanosine. GMP + H2O <=> Guanosine + Orthophosphate (R01227, EC 3.1.3.5). Catalysed by 5'-nucleotidase: CCASEI_06805; 5'-nucleotidase: CCASEI_05070.
(2) Guanosine <=> Guanine. Guanosine + Orthophosphate <=> Guanine + alpha-D-Ribose 1-phosphate (R02147, EC 2.4.2.1). Catalysed by purine-nucleoside/S-methyl-5'-thioadenosine phosphorylase / adenosine deaminase: CCASEI_05530.
(3) Guanine => Xanthine. Guanine + H2O <=> Xanthine + Ammonia (R01676, EC 3.5.4.3). Catalysed by guanine deaminase: CCASEI_09030.
(4) Xanthine => Urate. Reaction R02103 or R02107. No gene is listed for this step.

[Further reactions]
AMP => Adenine. AMP + H2O <=> Adenine + D-Ribose 5-phosphate (R00182, EC 3.2.2.4). Catalysed by AMP nucleosidase: CCASEI_01000.
Adenine <=> AMP. AMP + Diphosphate <=> Adenine + 5-Phospho-alpha-D-ribose 1-diphosphate (R00190, EC 2.4.2.7). Catalysed by adenine phosphoribosyltransferase: CCASEI_06795.
Hypoxanthine => IMP. IMP + Diphosphate <=> Hypoxanthine + 5-Phospho-alpha-D-ribose 1-diphosphate (R01132, EC 2.4.2.8). Catalysed by hypoxanthine phosphoribosyltransferase: CCASEI_12595.
dGTP => Deoxyguanosine. dGTP + H2O <=> Deoxyguanosine + Triphosphate (R01856, EC 3.1.5.1). Catalysed by dGTPase: CCASEI_04705.
dGMP => Deoxyguanosine. dGMP + H2O <=> Deoxyguanosine + Orthophosphate (R01968, EC 3.1.3.5). Catalysed by 5'-nucleotidase: CCASEI_06805; 5'-nucleotidase: CCASEI_05070.
Guanine => GMP. GMP + Diphosphate <=> Guanine + 5-Phospho-alpha-D-ribose 1-diphosphate (R01229, EC 2.4.2.8). Catalysed by hypoxanthine phosphoribosyltransferase: CCASEI_12595.
dGMP <=> dGDP. ATP + dGMP <=> ADP + dGDP (R02090, EC 2.7.4.8). Catalysed by guanylate kinase: gmk.
Cytosine => Uracil. Cytosine + H2O <=> Uracil + Ammonia (R00974, EC 3.5.4.1). Catalysed by cytosine/creatinine deaminase: CCASEI_00530; cytosine/creatinine deaminase: CCASEI_00495.
Uracil => UMP. UMP + Diphosphate <=> Uracil + 5-Phospho-alpha-D-ribose 1-diphosphate (R00966, EC 2.4.2.9). Catalysed by uracil phosphoribosyltransferase: upp (CCASEI_03440); pyrimidine operon attenuation protein / uracil phosphoribosyltransferase: CCASEI_07630.
UMP => Uridine. UMP + H2O <=> Uridine + Orthophosphate (R00963, EC 3.1.3.5). Catalysed by 5'-nucleotidase: CCASEI_06805; 5'-nucleotidase: CCASEI_05070.
Uridine => Uracil. Uridine + H2O <=> Uracil + D-Ribose (R01080, EC 3.2.2.3). Catalysed by inosine/uridine nucleosidase: CCASEI_01415.
CMP => Cytidine. CMP + H2O <=> Cytidine + Orthophosphate (R00511, EC 3.1.3.5). Catalysed by 5'-nucleotidase: CCASEI_06805; 5'-nucleotidase: CCASEI_05070.
CMP <=> CDP. ATP + CMP <=> ADP + CDP (R00512, EC 2.7.4.25). Catalysed by CMP/dCMP kinase: cmk (CCASEI_07655).
dUMP => dUDP. ATP + dUMP <=> ADP + dUDP (R02098, EC 2.7.4.9). Catalysed by dTMP kinase: CCASEI_10765.
dUMP => Deoxyuridine. dUMP + H2O <=> Deoxyuridine + Orthophosphate (R02102, EC 3.1.3.5). Catalysed by 5'-nucleotidase: CCASEI_06805; 5'-nucleotidase: CCASEI_05070.
dCMP => Deoxycytidine. dCMP + H2O <=> Deoxycytidine + Orthophosphate (R01664, EC 3.1.3.5). Catalysed by 5'-nucleotidase: CCASEI_06805; 5'-nucleotidase: CCASEI_05070.
dCMP <=> dCDP. ATP + dCMP <=> ADP + dCDP (R01665, EC 2.7.4.25). Catalysed by CMP/dCMP kinase: cmk.
dCTP => dUTP. dCTP + H2O <=> dUTP + Ammonia (R02325, EC 3.5.4.13). Catalysed by dCTP deaminase: dcd (CCASEI_13020).
dTMP => Thymidine. dTMP + H2O <=> Thymidine + Orthophosphate (R01569, EC 3.1.3.5). Catalysed by 5'-nucleotidase: CCASEI_06805; 5'-nucleotidase: CCASEI_05070.
dTTP => dTMP. dTTP + H2O <=> dTMP + Diphosphate (R11323, EC 3.6.1.-). Catalysed by nucleoside triphosphate pyrophosphatase: CCASEI_03585.
Inosine => Hypoxanthine. Inosine + H2O <=> Hypoxanthine + D-Ribose (R01770, EC 3.2.2.1, 3.2.2.2). Catalysed by purine nucleosidase: CCASEI_00855; inosine/uridine nucleosidase: CCASEI_01415.
Adenosine => Adenine. Adenosine + H2O <=> Adenine + D-Ribose (R01245, EC 3.2.2.1). Catalysed by purine nucleosidase: CCASEI_00855.
Adenosine <=> Adenine. Adenosine + Orthophosphate <=> Adenine + alpha-D-Ribose 1-phosphate (R01561, EC 2.4.2.1). Catalysed by purine-nucleoside/S-methyl-5'-thioadenosine phosphorylase / adenosine deaminase: CCASEI_05530.
Xanthine => Xanthosine 5'-phosphate. Xanthosine 5'-phosphate + Diphosphate <=> Xanthine + 5-Phospho-alpha-D-ribose 1-diphosphate (R02142, EC 2.4.2.8). Catalysed by hypoxanthine phosphoribosyltransferase: CCASEI_12595.
Xanthosine 5'-phosphate => Xanthosine. Xanthosine 5'-phosphate + H2O <=> Xanthosine + Orthophosphate (R02719, EC 3.1.3.5). Catalysed by 5'-nucleotidase: CCASEI_06805; 5'-nucleotidase: CCASEI_05070.
Xanthosine => Xanthine. Xanthosine + H2O <=> Xanthine + D-Ribose (R02143, EC 3.2.2.1). Catalysed by purine nucleosidase: CCASEI_00855.
UTP => UMP. UTP + H2O <=> UMP + Diphosphate (R00662, EC 3.6.1.-). Catalysed by nucleoside triphosphate pyrophosphatase: CCASEI_03585.
CTP => CMP. CTP + H2O <=> CMP + Diphosphate (R00515, EC 3.6.1.-). Catalysed by nucleoside triphosphate pyrophosphatase: CCASEI_03585.
Guanosine => Guanine. Guanosine + H2O <=> Guanine + D-Ribose (R01677, EC 3.2.2.1). Catalysed by purine nucleosidase: CCASEI_00855.
XTP => Xanthosine 5'-phosphate. XTP + H2O <=> Xanthosine 5'-phosphate + Diphosphate (R02720, EC 3.6.1.66). Catalysed by XTP/dITP diphosphohydrolase: CCASEI_11400.
dIDP <=> dITP. ATP + dIDP <=> ADP + dITP (R03530, EC 2.7.4.6). Catalysed by nucleoside-diphosphate kinase: ndk.
dITP => 2'-Deoxyinosine 5'-phosphate. dITP + H2O <=> 2'-Deoxyinosine 5'-phosphate + Diphosphate (R03531, EC 3.6.1.66). Catalysed by XTP/dITP diphosphohydrolase: CCASEI_11400.
2'-Deoxyinosine 5'-phosphate => Deoxyinosine. 2'-Deoxyinosine 5'-phosphate + H2O <=> Deoxyinosine + Orthophosphate (R12958, EC 3.1.3.5). Catalysed by 5'-nucleotidase: CCASEI_06805; 5'-nucleotidase: CCASEI_05070.
IDP <=> ITP. ATP + IDP <=> ADP + ITP (R00722, EC 2.7.4.6). Catalysed by nucleoside-diphosphate kinase: ndk.
dAMP <=> dADP. ATP + dAMP <=> ADP + dADP (R01547, EC 2.7.4.3). Catalysed by adenylate kinase: adk.
dAMP => Deoxyadenosine. dAMP + H2O <=> Deoxyadenosine + Orthophosphate (R02088, EC 3.1.3.5). Catalysed by 5'-nucleotidase: CCASEI_06805; 5'-nucleotidase: CCASEI_05070.
Deoxyadenosine => Deoxyinosine. Deoxyadenosine + H2O <=> Deoxyinosine + Ammonia (R02556, EC 3.5.4.4). Catalysed by adenosine deaminase: CCASEI_03410.

[Modules complete in this genome]
Adenine ribonucleotide biosynthesis, IMP => ADP,ATP (M00049)
Guanine ribonucleotide biosynthesis, IMP => GDP,GTP (M00050)
Pyrimidine ribonucleotide biosynthesis, UMP => UDP/UTP,CDP/CTP (M00052)
Deoxyribonucleotide biosynthesis, ADP/GDP/CDP/UDP => dATP/dGTP/dCTP/dUTP (M00053)
Pyrimidine deoxyribonucleotide biosynthesis, UDP => dTTP (M00938)
